iCW773 (harounbensaadi/GSM-Corynebacterium-glutamicum): Tyrosine, Tryptophan, and Phenylalanine Metabolism
Organism: Corynebacterium glutamicum ATCC 13032
19 reactions and 21 genes.
The model file names no subsystems; reactions are grouped by the subsystem or pathway that their identifiers have in BiGG, VMH, KEGG or MetaCyc, so a group may be only a fragment of its pathway.

1. 3_Deoxy_D_arabino-heptulosonate 7-phosphate synthetase (DDPA), EC 2.5.1.54
   D_Erythrose 4-phosphate + H2O + Phosphoenolpyruvate -> 2_Dehydro-3_Deoxy_D_arabino-heptonate 7-phosphate + Phosphate  (cytosol)
   Genes: cg1129 and cg2391

2. 3_Dehydroquinate synthase (DHQS), EC 4.2.3.4
   2_Dehydro-3_Deoxy_D_arabino-heptonate 7-phosphate -> 3_Dehydroquinate + Phosphate  (cytosol)
   Genes: cg1827

3. 3_Dehydroquinate dehydratase, irreversible (DHQTi), EC 4.2.1.10
   3_Dehydroquinate -> 3_Dehydroshikimate + H2O  (cytosol)
   Genes: cg0503

4. shikimate dehydrogenase (SHK3Dr), EC 1.1.1.25, 1.1.1.282
   3_Dehydroshikimate + H+ + Nicotinamide adenine dinucleotide phosphate - reduced -> Nicotinamide adenine dinucleotide phosphate + Shikimate  (cytosol)
   Genes: cg0504 and cg1283 and cg1835

5. shikimate kinase (SHKK), EC 2.7.1.71
   ATP + Shikimate -> ADP + H+ + Shikimate 5-phosphate  (cytosol)
   Genes: cg1828

6. 3-phosphoshikimate 1-carboxyvinyltransferase (PSCVT), EC 2.5.1.19
   Phosphoenolpyruvate + Shikimate 5-phosphate -> 5-O-(1-Carboxyvinyl)-3-phosphoshikimate + Phosphate  (cytosol)
   Genes: cg0873

7. chorismate synthase (CHORS), EC 4.2.3.5
   5-O-(1-Carboxyvinyl)-3-phosphoshikimate -> chorismate + Phosphate  (cytosol)
   Genes: cg1829

8. anthranilate synthase (ANS), EC 4.1.3.27
   chorismate + L_Glutamine -> Anthranilate + L_Glutamate + H+ + Pyruvate  (cytosol)
   Genes: cg3359 and cg3360

9. anthranilate phosphoribosyltransferase (ANPRT), EC 2.4.2.18
   Anthranilate + 5-Phospho-alpha_D_ribose 1_Diphosphate -> Diphosphate + N-(5-Phospho D ribosyl)anthranilate  (cytosol)
   Genes: cg3361

10. phosphoribosylanthranilate isomerase (irreversible) (PRAIi), EC 5.3.1.24
   N-(5-Phospho D ribosyl)anthranilate -> 1-(2-Carboxyphenylamino)-1_Deoxy_D_ribulose 5-phosphate  (cytosol)
   Genes: cg3362

11. indole-3-glyceroL_phosphate synthase (IGPS), EC 4.1.1.48
   1-(2-Carboxyphenylamino)-1_Deoxy_D_ribulose 5-phosphate + H+ -> C'-(3-Indolyl)-glycerol 3-phosphate + CO2 + H2O  (cytosol)
   Genes: cg3362

12. tryptophan synthase (indoleglycerol phosphate) (TRPS1), EC 4.2.1.20
   C'-(3-Indolyl)-glycerol 3-phosphate + L_Serine -> Glyceraldehyde 3-phosphate + H2O + L_Tryptophan  (cytosol)
   Genes: cg3363 and cg3364

13. tryptophan synthase (indoleglycerol phosphate) (TRPS3), EC 4.1.2.8, 4.2.1.20
   C'-(3-Indolyl)-glycerol 3-phosphate -> Glyceraldehyde 3-phosphate + Indole  (cytosol)
   Genes: cg3363 and cg3364

14. tryptophan synthase (indole) (TRPS2), EC 4.2.1.122, 4.2.1.20
   Indole + L_Serine -> H2O + L_Tryptophan  (cytosol)
   Genes: cg3363 and cg3364

15. phenylalanine transaminase (PHETA1), EC 2.6.1.1, 2.6.1.5, 2.6.1.57
   L_Glutamate + Phenylpyruvate -> 2-Oxoglutarate + L_Phenylalanine  (cytosol)
   Genes: cg0267 or cg2304

16. tyrosine transaminase (TYRTA), EC 2.6.1.1, 2.6.1.5, 2.6.1.57
   3-(4-Hydroxyphenyl)pyruvate + L_Glutamate -> 2-Oxoglutarate + L_Tyrosine  (cytosol)
   Genes: cg0267 or cg2304

17. chorismate mutase (CHORM), EC 5.4.99.5
   chorismate -> Prephenate  (cytosol)
   Genes: cg0975

18. prephenate dehydrogenase (PPND), EC 1.3.1.12
   Nicotinamide adenine dinucleotide + Prephenate -> 3-(4-Hydroxyphenyl)pyruvate + CO2 + Nicotinamide adenine dinucleotide - reduced  (cytosol)
   Genes: cg0279

19. prephenate dehydratase (PPNDH), EC 4.2.1.51, 4.2.1.91
   H+ + Prephenate -> CO2 + H2O + Phenylpyruvate  (cytosol)
   Genes: cg3207

Genes: cg3361, cg3359, cg3360, cg0975, cg1829, cg1129, cg2391, cg1827, cg0503, cg3362, cg0267, cg2304, cg0279, cg3207, cg0873, cg0504, cg1283, cg1835, cg1828, cg3363, cg3364